Pathway: Biosynthesis of nucleotide sugars - Cellvibrio sp. PSBB006
KEGG pathway cell01250
Organism: Cellvibrio sp. PSBB006 (Prokaryotes > Bacteria > other Gammaproteobacteria > Cellvibrio)
Derived from the reference map by orthology, which does not show that the pathway is active here.
Class: Pathway map

[UDP-MurNAc biosynthesis, Fru-6P => UDP-MurNAc (module M00995, complete in this genome)]
1. D-Fructose 6-phosphate => D-Glucosamine 6-phosphate. L-Glutamine + D-Fructose 6-phosphate <=> L-Glutamate + D-Glucosamine 6-phosphate (R00768, EC 2.6.1.16). Catalysed by glutamine---fructose-6-phosphate transaminase (isomerizing): CBR65_13965, CBR65_17820.
2. D-Glucosamine 6-phosphate => alpha-D-Glucosamine 1-phosphate. alpha-D-Glucosamine 1-phosphate <=> D-Glucosamine 6-phosphate (R02060, EC 5.4.2.10). Catalysed by phosphoglucosamine mutase: CBR65_08925.
3. alpha-D-Glucosamine 1-phosphate => N-Acetyl-alpha-D-glucosamine 1-phosphate. Acetyl-CoA + alpha-D-Glucosamine 1-phosphate <=> CoA + N-Acetyl-alpha-D-glucosamine 1-phosphate (R05332, EC 2.3.1.157). Catalysed by bifunctional UDP-N-acetylglucosamine pyrophosphorylase / glucosamine-1-phosphate N-acetyltransferase: CBR65_13950.
4. N-Acetyl-alpha-D-glucosamine 1-phosphate => UDP-N-acetyl-alpha-D-glucosamine. UTP + N-Acetyl-alpha-D-glucosamine 1-phosphate <=> Diphosphate + UDP-N-acetyl-alpha-D-glucosamine (R00416, EC 2.7.7.23). Catalysed by bifunctional UDP-N-acetylglucosamine pyrophosphorylase / glucosamine-1-phosphate N-acetyltransferase: CBR65_13950.
5. UDP-N-acetyl-alpha-D-glucosamine => UDP-N-acetyl-3-(1-carboxyvinyl)-D-glucosamine. Phosphoenolpyruvate + UDP-N-acetyl-alpha-D-glucosamine <=> UDP-N-acetyl-3-(1-carboxyvinyl)-D-glucosamine + Orthophosphate (R00660, EC 2.5.1.7). Catalysed by UDP-N-acetylglucosamine 1-carboxyvinyltransferase: CBR65_20320.
6. UDP-N-acetyl-3-(1-carboxyvinyl)-D-glucosamine => UDP-N-acetylmuramate. UDP-N-acetylmuramate + NAD+ <=> UDP-N-acetyl-3-(1-carboxyvinyl)-D-glucosamine + NADH + H+ (R03191, EC 1.3.1.98). Catalysed by UDP-N-acetylmuramate dehydrogenase: CBR65_04630. Alternatively: UDP-N-acetylmuramate + NADP+ <=> UDP-N-acetyl-3-(1-carboxyvinyl)-D-glucosamine + NADPH + H+ (R03192, EC 1.3.1.98). Catalysed by UDP-N-acetylmuramate dehydrogenase: CBR65_04630.

[CMP-KDO biosynthesis, ribulose-5P => CMP-KDO (module M00063, complete in this genome)]
1. D-Ribulose 5-phosphate => D-Arabinose 5-phosphate. D-Arabinose 5-phosphate <=> D-Ribulose 5-phosphate (R01530, EC 5.3.1.13). Catalysed by arabinose-5-phosphate isomerase: CBR65_20305.
2. D-Arabinose 5-phosphate => 3-Deoxy-D-manno-octulosonate 8-phosphate. 3-Deoxy-D-manno-octulosonate 8-phosphate + Orthophosphate <=> Phosphoenolpyruvate + D-Arabinose 5-phosphate + H2O (R03254, EC 2.5.1.55). Catalysed by 2-dehydro-3-deoxyphosphooctonate aldolase (KDO 8-P synthase): CBR65_21275.
3. 3-Deoxy-D-manno-octulosonate 8-phosphate => 3-Deoxy-D-manno-octulosonate. 3-Deoxy-D-manno-octulosonate 8-phosphate + H2O <=> 3-Deoxy-D-manno-octulosonate + Orthophosphate (R03350, EC 3.1.3.45). Catalysed by 3-deoxy-D-manno-octulosonate 8-phosphate phosphatase (KDO 8-P phosphatase): CBR65_20300.
4. 3-Deoxy-D-manno-octulosonate => CMP-3-deoxy-D-manno-octulosonate. CTP + 3-Deoxy-D-manno-octulosonate <=> Diphosphate + CMP-3-deoxy-D-manno-octulosonate (R03351, EC 2.7.7.38). Catalysed by 3-deoxy-manno-octulosonate cytidylyltransferase (CMP-KDO synthetase): CBR65_04640.

[dTDP-L-Rha biosynthesis, Glc-1P => dTDP-L-Rha (module M00793, complete in this genome)]
1. D-Glucose 1-phosphate => dTDP-glucose. dTTP + D-Glucose 1-phosphate <=> Diphosphate + dTDP-glucose (R02328, EC 2.7.7.24). Catalysed by glucose-1-phosphate thymidylyltransferase: CBR65_04870.
2. dTDP-glucose => dTDP-4-oxo-6-deoxy-D-glucose. dTDP-glucose <=> dTDP-4-oxo-6-deoxy-D-glucose + H2O (R06513, EC 4.2.1.46). Catalysed by dTDP-glucose 4,6-dehydratase: CBR65_04875.
3. dTDP-4-oxo-6-deoxy-D-glucose <=> dTDP-4-dehydro-beta-L-rhamnose (R06514, EC 5.1.3.13). Catalysed by dTDP-4-dehydrorhamnose 3,5-epimerase: CBR65_04860.
4. dTDP-4-dehydro-beta-L-rhamnose => dTDP-L-rhamnose. dTDP-L-rhamnose + NADP+ <=> dTDP-4-dehydro-beta-L-rhamnose + NADPH + H+ (R02777, EC 1.1.1.133). Catalysed by dTDP-4-dehydrorhamnose reductase: CBR65_04865, CBR65_18685.

[UDP-MurNAc biosynthesis, anhMurNAc => UDP-MurNAc (module M00996, complete in this genome)]
1. 1,6-Anhydro-N-acetyl-beta-muramate => N-Acetylmuramic acid 6-phosphate. ATP + 1,6-Anhydro-N-acetyl-beta-muramate + H2O <=> ADP + N-Acetylmuramic acid 6-phosphate (R12755, EC 2.7.1.170). Catalysed by anhydro-N-acetylmuramic acid kinase: CBR65_08475.
2. N-Acetylmuramic acid 6-phosphate => N-Acetylmuramate. N-Acetylmuramic acid 6-phosphate + H2O <=> N-Acetylmuramate + Orthophosphate (R11785, EC 3.1.3.105). Catalysed by N-acetyl-D-muramate 6-phosphate phosphatase: CBR65_02955.
3. N-Acetylmuramate => N-Acetylmuramic acid alpha-1-phosphate. N-Acetylmuramate + ATP <=> N-Acetylmuramic acid alpha-1-phosphate + ADP (R11024, EC 2.7.1.221). Catalysed by N-acetylmuramate 1-kinase: CBR65_19815.
4. N-Acetylmuramic acid alpha-1-phosphate => UDP-N-acetylmuramate. N-Acetylmuramic acid alpha-1-phosphate + UTP <=> UDP-N-acetylmuramate + Diphosphate (R11025, EC 2.7.7.99). Catalysed by N-acetyl-alpha-D-muramate 1-phosphate uridylyltransferase: CBR65_19820.

[UDP-Glc biosynthesis, Glc => UDP-Glc (module M00549, complete in this genome)]
1. alpha-D-Glucose => alpha-D-Glucose 6-phosphate. ATP + alpha-D-Glucose <=> ADP + alpha-D-Glucose 6-phosphate (R01786, EC 2.7.1.2). Catalysed by glucokinase: CBR65_06395.
2. alpha-D-Glucose 6-phosphate => D-Glucose 1-phosphate. D-Glucose 1-phosphate <=> alpha-D-Glucose 6-phosphate (R00959, EC 5.4.2.2). Catalysed by phosphoglucomutase: CBR65_07185; phosphomannomutase / phosphoglucomutase: CBR65_14410.
3. D-Glucose 1-phosphate => UDP-glucose. UTP + D-Glucose 1-phosphate <=> Diphosphate + UDP-glucose (R00289, EC 2.7.7.9). Catalysed by UTP--glucose-1-phosphate uridylyltransferase: CBR65_03015.

[UDP-QuiNAc biosynthesis, UDP-GlcNAc => UDP-QuiNAc (module M01009, complete in this genome)]
1. UDP-N-acetyl-alpha-D-glucosamine => UDP-2-acetamido-4-dehydro-2,6-dideoxyglucose. UDP-N-acetyl-alpha-D-glucosamine <=> UDP-2-acetamido-4-dehydro-2,6-dideoxyglucose + H2O (R10266, EC 4.2.1.135). Catalysed by UDP-N-acetylglucosamine 4,6-dehydratase: CBR65_04785.
2. UDP-2-acetamido-4-dehydro-2,6-dideoxyglucose => UDP-2-acetamido-2,6-dideoxy-alpha-D-glucose. UDP-2-acetamido-4-dehydro-2,6-dideoxyglucose + NADPH + H+ <=> UDP-2-acetamido-2,6-dideoxy-alpha-D-glucose + NADP+ (R12556, EC 1.1.1.426). Catalysed by UDP-N-acetyl-alpha-D-quinovosamine dehydrogenase: CBR65_04815. Alternatively: UDP-2-acetamido-4-dehydro-2,6-dideoxyglucose + NADH + H+ <=> UDP-2-acetamido-2,6-dideoxy-alpha-D-glucose + NAD+ (R12760, EC 1.1.1.426). Catalysed by UDP-N-acetyl-alpha-D-quinovosamine dehydrogenase: CBR65_04815.

[GDP-Man biosynthesis, Fru-6P => GDP-Man (module M01000, complete in this genome)]
1. D-Fructose 6-phosphate <=> D-Mannose 6-phosphate. D-Mannose 6-phosphate <=> D-Fructose 6-phosphate (R00772, EC 5.3.1.8). Catalysed by mannose-1-phosphate guanylyltransferase / mannose-6-phosphate isomerase: CBR65_03020.
2. D-Mannose 6-phosphate <=> D-Mannose 1-phosphate (R01818, EC 5.4.2.8). Catalysed by phosphomannomutase: CBR65_03010; phosphomannomutase / phosphoglucomutase: CBR65_14410.
3. D-Mannose 1-phosphate => GDP-mannose. GTP + D-Mannose 1-phosphate <=> Diphosphate + GDP-mannose (R00885, EC 2.7.7.13). Catalysed by mannose-1-phosphate guanylyltransferase / mannose-6-phosphate isomerase: CBR65_03020.

[UDP-Gal biosynthesis, Gal => UDP-Gal (module M00554, complete in this genome)]
1. alpha-D-Galactose => alpha-D-Galactose 1-phosphate. ATP + alpha-D-Galactose <=> ADP + alpha-D-Galactose 1-phosphate (R01092, EC 2.7.1.6). Catalysed by galactokinase: CBR65_00345.
2. alpha-D-Galactose 1-phosphate => UDP-alpha-D-galactose. UDP-glucose + alpha-D-Galactose 1-phosphate <=> D-Glucose 1-phosphate + UDP-alpha-D-galactose (R00955, EC 2.7.7.12). Catalysed by UDPglucose--hexose-1-phosphate uridylyltransferase: CBR65_00340.

[GDP-L-Fuc biosynthesis, GDP-Man => GDP-L-Fuc (module M01016, complete in this genome)]
1. GDP-mannose => GDP-4-dehydro-6-deoxy-D-mannose. GDP-mannose <=> GDP-4-dehydro-6-deoxy-D-mannose + H2O (R00888, EC 4.2.1.47). Catalysed by GDPmannose 4,6-dehydratase: CBR65_04830.
2. GDP-4-dehydro-6-deoxy-D-mannose => GDP-L-fucose. GDP-L-fucose + NADP+ <=> GDP-4-dehydro-6-deoxy-D-mannose + NADPH + H+ (R05692, EC 1.1.1.271). Catalysed by GDP-L-fucose synthase: CBR65_04825.

[UDP-GlcA/GalA biosynthesis, UDP-Glc => UDP-GlcA => UDP-GalA (module M00999, complete in this genome)]
1. UDP-glucose => UDP-glucuronate. UDP-glucose + H2O + 2 NAD+ <=> UDP-glucuronate + 2 NADH + 2 H+ (R00286, EC 1.1.1.22). Catalysed by UDPglucose 6-dehydrogenase: CBR65_04880.
2. UDP-glucuronate <=> UDP-D-galacturonate (R01385, EC 5.1.3.6). Catalysed by UDP-glucuronate 4-epimerase: CBR65_13075.

[ADP-LDmanHep biosynthesis, sedoheptulose-7P => ADP-LDmanHep (module M00064, partly present)]
1. Sedoheptulose 7-phosphate <=> D-glycero-beta-D-manno-Heptose 7-phosphate (R05645, EC 5.3.1.28). Catalysed by D-sedoheptulose 7-phosphate isomerase: CBR65_08330, CBR65_10175.
2. D-glycero-beta-D-manno-Heptose 7-phosphate => D-glycero-beta-D-manno-Heptose 1,7-bisphosphate. ATP + D-glycero-beta-D-manno-Heptose 7-phosphate <=> ADP + D-glycero-beta-D-manno-Heptose 1,7-bisphosphate (R05646, EC 2.7.1.167). Catalysed by D-beta-D-heptose 7-phosphate kinase / D-beta-D-heptose 1-phosphate adenosyltransferase: CBR65_16230.
3. D-glycero-beta-D-manno-Heptose 1,7-bisphosphate => D-glycero-beta-D-manno-Heptose 1-phosphate. D-glycero-beta-D-manno-Heptose 1,7-bisphosphate + H2O <=> D-glycero-beta-D-manno-Heptose 1-phosphate + Orthophosphate (R05647, EC 3.1.3.82). Catalysed by D-glycero-D-manno-heptose 1,7-bisphosphate phosphatase: CBR65_13600.
4. D-glycero-beta-D-manno-Heptose 1-phosphate => ADP-D-glycero-beta-D-manno-heptose. ATP + D-glycero-beta-D-manno-Heptose 1-phosphate <=> Diphosphate + ADP-D-glycero-beta-D-manno-heptose (R05644, EC 2.7.7.70). Catalysed by D-beta-D-heptose 7-phosphate kinase / D-beta-D-heptose 1-phosphate adenosyltransferase: CBR65_16230.
5. ADP-D-glycero-beta-D-manno-heptose => ADP-L-glycero-beta-D-manno-heptose. Reaction R05176. No gene is listed for this step.

[GDP-DDmanHep biosynthesis, sedoheptulose-7P => GDP-DDmanHep (module M01028, partly present)]
1. Sedoheptulose 7-phosphate <=> D-glycero-alpha-D-manno-Heptose 7-phosphate (R09769, EC 5.3.1.28). Catalysed by D-sedoheptulose 7-phosphate isomerase: CBR65_08330, CBR65_10175.
2. D-glycero-alpha-D-manno-Heptose 7-phosphate => D-glycero-alpha-D-manno-Heptose 1,7-bisphosphate. Reaction R09770. No gene is listed for this step.
3. D-glycero-alpha-D-manno-Heptose 1,7-bisphosphate => D-glycero-alpha-D-manno-Heptose 1-phosphate. D-glycero-alpha-D-manno-Heptose 1,7-bisphosphate + H2O <=> D-glycero-alpha-D-manno-Heptose 1-phosphate + Orthophosphate (R09771, EC 3.1.3.83). Catalysed by D-glycero-D-manno-heptose 1,7-bisphosphate phosphatase: CBR65_13600.
4. D-glycero-alpha-D-manno-Heptose 1-phosphate => GDP-D-glycero-alpha-D-manno-heptose. Reaction R09772. No gene is listed for this step.

[UDP-GalNAcA biosynthesis, UDP-GlcNAc => UDP-GalNAcA (module M01036, partly present)]
1. UDP-N-acetyl-alpha-D-glucosamine => UDP-N-acetyl-2-amino-2-deoxy-D-glucuronate. UDP-N-acetyl-alpha-D-glucosamine + 2 NAD+ + H2O <=> UDP-N-acetyl-2-amino-2-deoxy-D-glucuronate + 2 NADH + 2 H+ (R00421, EC 1.1.1.136). Catalysed by UDP-N-acetyl-D-glucosamine/UDP-N-acetyl-D-galactosamine dehydrogenase: CBR65_13070.
2. UDP-N-acetyl-2-amino-2-deoxy-D-glucuronate <=> UDP-N-acetyl-D-galactosaminuronic acid. Reaction R08706. No gene is listed for this step.
3. From the substrate of step 1: UDP-N-acetyl-alpha-D-glucosamine <=> UDP-N-acetyl-D-galactosamine. Reaction R00418. No gene is listed for this step.
4. UDP-N-acetyl-D-galactosamine => UDP-N-acetyl-D-galactosaminuronic acid. UDP-N-acetyl-D-galactosamine + 2 NAD+ + H2O <=> UDP-N-acetyl-D-galactosaminuronic acid + 2 NADH + 2 H+ (R06894, EC 1.1.1.-). Catalysed by UDP-N-acetyl-D-glucosamine/UDP-N-acetyl-D-galactosamine dehydrogenase: CBR65_13070.

[Further reactions]
- UDP-glucuronate => UDP-D-xylose. UDP-glucuronate <=> UDP-D-xylose + CO2 (R01384, EC 4.1.1.35). Catalysed by UDP-glucuronate decarboxylase: CBR65_03685.
- UDP-glucose <=> UDP-alpha-D-galactose (R00291, EC 5.1.3.2). Catalysed by UDP-glucose 4-epimerase: CBR65_18965.
- D-Glucose 1-phosphate => ADP-glucose. ATP + D-Glucose 1-phosphate <=> Diphosphate + ADP-glucose (R00948, EC 2.7.7.27). Catalysed by glucose-1-phosphate adenylyltransferase: CBR65_03745.
- alpha-D-Glucose 6-phosphate <=> D-Fructose 6-phosphate (R13199, EC 5.3.1.9). Catalysed by glucose-6-phosphate isomerase: CBR65_07410.
- N-Acetyl-D-glucosamine => N-Acetyl-alpha-D-glucosamine 1-phosphate. N-Acetyl-D-glucosamine + ATP <=> N-Acetyl-alpha-D-glucosamine 1-phosphate + ADP (R08968, EC 2.7.1.162, 2.7.1.-). Catalysed by N-acetylmuramate 1-kinase: CBR65_19815.
- D-Fructose => D-Fructose 6-phosphate. ATP + D-Fructose <=> ADP + D-Fructose 6-phosphate (R00760, EC 2.7.1.4). Catalysed by fructokinase: CBR65_04180, CBR65_19300.

[Modules complete in this genome]
- CMP-KDO biosynthesis, ribulose-5P => CMP-KDO (M00063)
- UDP-Glc biosynthesis, Glc => UDP-Glc (M00549)
- UDP-Gal biosynthesis, Gal => UDP-Gal (M00554)
- dTDP-L-Rha biosynthesis, Glc-1P => dTDP-L-Rha (M00793)
- UDP-GlcNAc biosynthesis, prokaryotes, Fru-6P => UDP-GlcNAc (M00909)
- UDP-MurNAc biosynthesis, Fru-6P => UDP-MurNAc (M00995)
- GDP-L-Fuc biosynthesis, GDP-Man => GDP-L-Fuc (M01016)
- UDP-GlcA/GalA biosynthesis, UDP-Glc => UDP-GlcA => UDP-GalA (M00999)
- UDP-QuiNAc biosynthesis, UDP-GlcNAc => UDP-QuiNAc (M01009)
- UDP-MurNAc biosynthesis, anhMurNAc => UDP-MurNAc (M00996)
- GDP-Man biosynthesis, Fru-6P => GDP-Man (M01000)
